Cardiolipin Biosynthesis CL(14:0/16:0/17:0/i-24:0) (PW201435)

Organism: Homo sapiens
Category: Metabolic

Summary:
Cardiolipin (CL) is an important component of the inner mitochondrial membrane where it constitutes about 20% of the total lipid composition. It is essential for the optimal function of numerous enzymes that are involved in mitochondrial energy metabolism (Wikipedia). Cardiolipin biosynthesis occurs mainly in the mitochondria, but there also exists an alternative synthesis route for CDP-diacylglycerol that takes place in the endoplasmic reticulum. This second route may supplement this pathway. All membrane-localized enzymes are coloured dark green in the image. First, dihydroxyacetone phosphate (or glycerone phosphate) from glycolysis is used by the cytosolic enzyme glycerol-3-phosphate dehydrogenase [NAD(+)] to synthesize sn-glycerol 3-phosphate. Second, the mitochondrial outer membrane enzyme glycerol-3-phosphate acyltransferase esterifies an acyl-group to the sn-1 position of sn-glycerol 3-phosphate to form 1-acyl-sn-glycerol 3-phosphate (lysophosphatidic acid or LPA). Third, the enzyme 1-acyl-sn-glycerol-3-phosphate acyltransferase converts LPA into phosphatidic acid (PA or 1,2-diacyl-sn-glycerol 3-phosphate) by esterifying an acyl-group to the sn-2 position of the glycerol backbone. PA is then transferred to the inner mitochondrial membrane to continue cardiolipin synthesis. Fourth, magnesium-dependent phosphatidate cytidylyltransferase catalyzes the conversion of PA into CDP-diacylglycerol. Fifth, CDP-diacylglycerol--glycerol-3-phosphate 3-phosphatidyltransferase synthesizes phosphatidylglycerophosphate (PGP). Sixth, phosphatidylglycerophosphatase and protein-tyrosine phosphatase dephosphorylates PGP to form phosphatidylglycerol (PG). Last, cardiolipin synthase catalyzes the synthesis of cardiolipin by transferring a phosphatidyl group from a second CDP-diacylglycerol to PG. It requires a divalent metal cation cofactor.

References:
PMID 16678169, PMID 21173190, PMID 22409430, PMID 16460752